One subsystem of AGORA2 Streptococcus agalactiae GB00922, a genome-scale metabolic model of Streptococcus agalactiae GB00922, version 2.01: 6 reactions and 6 genes.

reaction | equation | compartment | EC | gene rule | PMID
5-Hydroxy-L-Tryptophan Decarboxy-Lyase | 5-hydroxy-L-tryptophan + H+ => CO2 + Serotonin | cytosol | 4.1.1.28 | WP_000019267.1 or SAG0359_RS116980 | -
5-Hydroxykynurenamine Decarboxy-Lyase | 5-hydroxykynurenine + H+ => 5-Hydroxykynurenamine + CO2 | cytosol | 4.1.1.28 | SAG0359_RS116980 or WP_000019267.1 | -
Acetyl Coenzyme A C-Acetyltransferase | 2 Acetyl-CoA <=> Acetoacetyl-CoA + CoA | cytosol | 2.3.1.9 | SAG0359_RS117845 or (SAG0359_RS117845 or WP_000796102.1) | -
5-(2-Formylethyl)-4,6-dihydroxypicolinate: NADP+ Oxidoreductase | 5-(beta-Formylethyl)-4,6-dihydroxypicolinate + H2O + NADP+ <=> 5-(beta-Carboxyethyl)-4,6-dihydroxypicolinate + 2 H+ + NADPH | cytosol | - | SAG0359_RS115650 or WP_000542446.1 | -
5-(2-Formylethyl)-4,6-dihydroxypicolinate: NAD+ Oxidoreductase | 5-(beta-Formylethyl)-4,6-dihydroxypicolinate + H2O + NAD+ <=> 5-(beta-Carboxyethyl)-4,6-dihydroxypicolinate + 2 H+ + NADH | cytosol | - | SAG0359_RS115650 or WP_000542446.1 | -
L-Tryptophan Decarboxy-Lyase | H+ + L-tryptophan => CO2 + Tryptamine | cytosol | 4.1.1.28 | SAG0359_RS116980 or WP_000019267.1 | -

Subsystem: Tryptophan metabolism